One subsystem of Clostridium difficile 630 (csbl/Jenior_CdifficileGENRE_2021), a genome-scale metabolic model of Clostridioides difficile 630: 6 reactions and 7 genes.
The model file names no subsystems; reactions are grouped by the subsystem or pathway that their identifiers have in BiGG, VMH, KEGG or MetaCyc, so a group may be only a fragment of its pathway.

1. Isocitrate:NAD+ oxidoreductase (decarboxylating), EC 1.1.1.286, 1.1.1.41
   NAD + Isocitrate -> NADH + CO2 + 2-Oxoglutarate  (cytosol)
   Genes: 272563_._8_._peg_._872

2. isocitrate hydro-lyase (cis-aconitate-forming), EC 4.2.1.3
   Isocitrate <-> H2O + cis-Aconitate  (cytosol)
   Genes: 272563_._8_._peg_._871

3. citrate hydro-lyase (cis-aconitate-forming), EC 4.2.1.3, 4.2.1.4
   Citrate <-> H2O + cis-Aconitate  (cytosol)
   Genes: 272563_._8_._peg_._871

4. acetyl-CoA:oxaloacetate C-acetyltransferase (thioester-hydrolysing), EC 2.3.3.1, 2.3.3.16, 2.3.3.3
   H2O + Acetyl-CoA + Oxaloacetate -> CoA + H+ + Citrate  (cytosol)
   Genes: 272563_._8_._peg_._1040 or 272563_._8_._peg_._2022

5. Fumarate hydratase, EC 4.2.1.2
   H2O + Fumarate <-> L-Malate  (cytosol)
   Genes: CD630_10030 and CD630_10040

6. Succinyl-CoA synthase, EC 2.8.3.18
   Acetyl-CoA + Succinate <-> Acetate + 2 H+ + Succinyl-CoA  (cytosol)
   Genes: CD630_21960

Genes: 272563_._8_._peg_._872, 272563_._8_._peg_._871, 272563_._8_._peg_._1040, 272563_._8_._peg_._2022, CD630_10030, CD630_10040, CD630_21960

Subsystem: Citrate cycle (TCA cycle)